One subsystem of AGORA2 Actinobacillus pleuropneumoniae serovar 2 str S1536, a genome-scale metabolic model of Actinobacillus pleuropneumoniae serovar 2 str S1536, version 2.01: 4 reactions and 6 genes.

1. Acetyl-CoA:cortisol O-acetyltransferase
   Acetyl-CoA + cortisol <=> CoA + Hydrocortisone acetate  (cytosol)
   Genes: WP_005602179.1

2. 3alpha,7alpha,24-trihydroxy-5beta-cholestanoyl-CoA oxidoreductase (NAD)
   25(S)-trihydroxycoprostanoyl-CoA + NAD+ <=> 3a,7a-Dihydroxy-5b-24-oxocholestanoyl-CoA + H+ + NADH  (cytosol)
   Genes: APPSER2_RS04185

3. cholesterol ester acylhydrolase
   H2O + cholesterol ester <=> R total 2 position + cholesterol + H+  (cytosol)
   Genes: APPSER2_RS07775 or WP_005598895.1

4. 11-Deoxycorticosterone ketol-isomerase
   11-deoxycorticosterone <=> 20-Hydroxy-3-oxopregn-4-en-21-al  (cytosol)
   Genes: APPSER2_RS08370 or WP_005619331.1

Genes: WP_005602179.1, APPSER2_RS04185, APPSER2_RS07775, WP_005598895.1, APPSER2_RS08370, WP_005619331.1

Subsystem: Steroid metabolism